glycine betaine degradation I in an organism or community that the file does not name
Subsystem of bin.57 (ParkinsonLab/Chicken_microbiome), a genome-scale metabolic model of an organism or community that the file does not name. It holds 3 reactions and 1 gene.

reaction | equation | compartment | EC | gene rule | PMID
rxn00165_c0: L-serine ammonia-lyase | L-Serine => Pyruvate + NH3 | cytosol | 4.3.1.17, 4.2.1.13 | k141_596734_13212_14372 | -
rxn00426_c0: L-Serine hydro-lyase (deaminating) | L-Serine <=> H2O + Dehydroalanine | cytosol | 4.3.1.17, 4.2.1.13 | k141_596734_13212_14372 | -
rxn14245_c0: 2-Aminoacrylate aminohydrolase | H2O + Dehydroalanine => Pyruvate + NH3 | cytosol | 4.3.1.17, 4.2.1.13 | k141_596734_13212_14372 | -